Pichia pastoris (DTUBiobuilder-2021/Pheast): Citrate cycle (TCA cycle)
Organism: Komagataella pastoris
18 reactions and 15 genes.

1. (S)-malate:NAD+ oxidoreductase
   NAD+_C21H28N7O14P2 + (S)-Malate_C4H6O5 <=> H+_H + NADH_C21H29N7O14P2 + Oxaloacetate_C4H4O5  (mitochondrion)
   Genes: PAS_chr2-1_0238

2. acetyl-CoA:oxaloacetate C-acetyltransferase (thioester-hydrolysing)
   Acetyl-CoA_C23H38N7O17P3S + Oxaloacetate_C4H4O5 + H2O_H2O => CoA_C21H36N7O16P3S + Citrate_C6H8O7  (mitochondrion)
   Genes: PAS_chr1-1_0475

3. succinyl-CoA:enzyme N6-(dihydrolipoyl)lysine S-succinyltransferase
   CoA_C21H36N7O16P3S + [Dihydrolipoyllysine-residue succinyltransferase] S-succinyldihydrolipoyllysine_C12H20NO4S2R => Enzyme N6-(dihydrolipoyl)lysine_C8H16NOS2R + Succinyl-CoA_C25H40N7O19P3S  (mitochondrion)
   Genes: PAS_chr1-3_0094

4. enzyme N6-(dihydrolipoyl)lysine:NAD+ oxidoreductase
   Enzyme N6-(dihydrolipoyl)lysine_C8H16NOS2R + NAD+_C21H28N7O14P2 => H+_H + Enzyme N6-(lipoyl)lysine_C8H14NOS2R + NADH_C21H29N7O14P2  (mitochondrion)
   Genes: PAS_chr2-2_0048

5. 2-oxoglutarate dehydrogenase complex: oxoglutarate dehydrogenase
   Enzyme N6-(lipoyl)lysine_C8H14NOS2R + 3-Carboxy-1-hydroxypropyl-ThPP_C16H25N4O10P2S => Thiamin diphosphate_C12H19N4O7P2S + [Dihydrolipoyllysine-residue succinyltransferase] S-succinyldihydrolipoyllysine_C12H20NO4S2R  (mitochondrion)
   Genes: PAS_chr2-1_0089

6. oxoglutarate dehydrogenase (succinyl-transferring);
   Thiamin diphosphate_C12H19N4O7P2S + 2-Oxoglutarate_C5H6O5 => CO2_CO2 + 3-Carboxy-1-hydroxypropyl-ThPP_C16H25N4O10P2S  (mitochondrion)
   Genes: PAS_chr2-1_0089

7. Succinate:CoA ligase (GDP-forming)
   CoA_C21H36N7O16P3S + GTP_C10H16N5O14P3 + Succinate_C4H6O4 => Orthophosphate_H3PO4 + Succinyl-CoA_C25H40N7O19P3S + GDP_C10H15N5O11P2  (mitochondrion)
   Genes: PAS_chr3_0831 and PAS_chr2-2_0407

8. citrate hydroxymutase
   Citrate_C6H8O7 <=> Isocitrate_C6H8O7  (mitochondrion)
   Genes: PAS_chr3_0659 or PAS_chr1-3_0104

9. Isocitrate:NADP+ oxidoreductase
   NAD+_C21H28N7O14P2 + Isocitrate_C6H8O7 => H+_H + NADH_C21H29N7O14P2 + Oxalosuccinate_C6H6O7  (mitochondrion)
   Genes: PAS_chr2-1_0120 and PAS_chr4_0580

10. oxalosuccinate carboxy-lyase (2-oxoglutarate-forming)
   Oxalosuccinate_C6H6O7 => CO2_CO2 + 2-Oxoglutarate_C5H6O5  (mitochondrion)
   Genes: PAS_chr2-1_0120 and PAS_chr4_0580

11. acetyl-CoA:oxaloacetate C-acetyltransferase (thioester-hydrolysing)
   Acetyl-CoA_C23H38N7O17P3S + H2O_H2O + Oxaloacetate_C4H4O5 => CoA_C21H36N7O16P3S + Citrate_C6H8O7  (peroxisome)

12. citrate hydroxymutase
   Citrate_C6H8O7 <=> Isocitrate_C6H8O7  (peroxisome)

13. (S)-malate hydro-lyase (fumarate-forming)
   (S)-Malate_C4H6O5 <=> H2O_H2O + Fumarate_C4H4O4  (mitochondrion)
   Genes: PAS_chr3_0647

14. (S)-malate hydro-lyase (fumarate-forming)
   (S)-Malate_C4H6O5 <=> H2O_H2O + Fumarate_C4H4O4  (cytosol)
   Genes: PAS_chr3_0647

15. citrate hydroxymutase
   Citrate_C6H8O7 <=> Isocitrate_C6H8O7  (cytosol)

16. Isocitrate:NADP+ oxidoreductase
   NADP+_C21H29N7O17P3 + Isocitrate_C6H8O7 => H+_H + NADPH_C21H30N7O17P3 + Oxalosuccinate_C6H6O7  (cytosol)
   Genes: PAS_chr2-1_0580 and PAS_chr1-1_0233

17. oxalosuccinate carboxy-lyase (2-oxoglutarate-forming)
   Oxalosuccinate_C6H6O7 => CO2_CO2 + 2-Oxoglutarate_C5H6O5  (cytosol)
   Genes: PAS_chr2-1_0580 and PAS_chr1-1_0233

18. (S)-malate:NAD+ oxidoreductase
   NAD+_C21H28N7O14P2 + (S)-Malate_C4H6O5 <=> NADH_C21H29N7O14P2 + H+_H + Oxaloacetate_C4H4O5  (cytosol)
   Genes: PAS_chr4_0815

Genes: PAS_chr2-1_0238, PAS_chr2-1_0580, PAS_chr1-1_0233, PAS_chr2-1_0120, PAS_chr4_0580, PAS_chr2-1_0089, PAS_chr2-2_0048, PAS_chr1-3_0094, PAS_chr1-1_0475, PAS_chr3_0647, PAS_chr3_0659, PAS_chr1-3_0104, PAS_chr3_0831, PAS_chr2-2_0407, PAS_chr4_0815